Lreu_3c6 (Lactobacillus_reuteri_MM41A_GEM): Reactions with no subsystem
Organism: Limosilactobacillus reuteri
108 reactions and 130 genes.

reaction | equation | compartment | EC | gene rule | PMID
Aryl alcohol dehydrogenase | H+ + NADH + Phenylacetaldehyde <=> NAD+ + Phenylethyl alcohol | cytosol | - | LRLP16767_RS00335 | -
Acyl carrier protein synthase | Apoprotein + CoA => Acyl carrier protein + H+ + Adenosine 3',5'-bisphosphate | cytosol | - | ((LLMG_RS08960_missing and LRLP16767_RS02310) or ((LRLP16767_RS02995 and LRLP16767_RS02310) or (lp_1672_missing and LRLP16767_RS02310))) or (LRLP16767_RS02310 or LRLP16767_RS04415) | -
acylphosphatase | Acetyl phosphate + H2O => Acetate + H+ + Phosphate | cytosol | - | LRLP16767_RS06515 | -
Adenosylcobinamide-phosphate synthase | adenosyl-cobyric acid + D-1-Aminopropan-2-ol O-phosphate + ATP => Adenosyl cobinamide phosphate + ADP + H+ + Phosphate | cytosol | - | LRLP16767_RS08985 | -
Adenine Adenosylcobalamin 5-phosphate synthase | Adenosine-GDP-cobinamide + adenine ribotide phosphate (7-(5-phospho-α-D-ribosyl)adenine) => Co-alpha-[alpha-(adenin-9-yl)]-Co-beta-adenosylcobamide 5-phosphate + GMP + H+ | cytosol | - | LRLP16767_RS08870 | -
Adenine Adenosylcobalamide phosphate phosphatase | Co-alpha-[alpha-(adenin-9-yl)]-Co-beta-adenosylcobamide 5-phosphate + H2O => Pseudo Coenzyme B12 (Co-alpha-[alpha-(adenin-7-yl)]-Co-beta-adenosylcobamide) + Phosphate | cytosol | - | LRLP16767_RS08865 | -
Acetyl diaminopimelate deacetylase | H2O + H+ + N6 Acetyl LL 2 6 diaminoheptanedioate => LL-2,6-Diaminoheptanedioate + Acetate | cytosol | - | LRLP16767_RS11440 | -
2-methylpropanol dehydrogenase | 2-methylpropanal + H+ + NADH <=> 2-methylpropanol + NAD+ | cytosol | - | LRLP16767_RS09045 | -
Arginine deiminase | L-Arginine + H2O => L-Citrulline + H+ + Ammonia | cytosol | - | LRLP16767_RS09465 | -
Cyclopropane fatty acid synthase n180 | S-Adenosyl-L-methionine + Cis Octadec 2 enoyl acyl carrier protein => S-Adenosyl-L-homocysteine + Cyclopropanoyl octadecanoyl acyl carrier protein + H+ | cytosol | - | LRLP16767_RS03695 or lp_1696_missing | -
1 Acyl glycerol 3 phosphate acyltransferase lactis specific specific | 0.03 Cis Hexadec 2 enoyl acyl carrier protein + 0.005 Cis Tetradec 2 enoyl acyl carrier protein + 0.01 1 Acyl sn glycerol 3 phosphate lactis specific + 0.13 Cyclopropanoyl octadecanoyl acyl carrier protein + 0.295 Hexadecanoyl acyl carrier protein + 0.01 Octadecanoyl acyl carrier protein + 0.44 Cis Octadec 2 enoyl acyl carrier protein + 0.09 Tetradecanoyl acyl carrier protein => Acyl carrier protein + 0.01 Phosphatidic acid Lactis specific | cytosol | - | LRLP16767_RS05205 | -
CDP Diacylglycerol synthetase Lactis specific | CTP + H+ + 0.01 Phosphatidic acid Lactis specific <=> 0.01 CDPdiacylglycerol lactis specific + Diphosphate | cytosol | - | LRLP16767_RS05925 | -
Phosphatidylglycerol synthase lactis specific | 0.01 CDPdiacylglycerol lactis specific + Glycerol 3-phosphate <=> CMP + H+ + 0.01 Phosphatidylglycerophosphate lactis specific | cytosol | - | LRLP16767_RS09270 | -
Phosphatidylglycerol phosphate phosphatase (LRE specific) | H2O + Phosphatidylglycerophosphate lactis specific => Phospatidylglycerol Lactis specific + Phosphate | cytosol | - | LRLP16767_RS06075 | -
Biomass equation LLA specific | 0.0064 capsular polysaccharide linkage unit LRE specific [default] + 0.00074 DNA composition lactis specific [cytosol] + 0.00015 Lipoteichoic acid n16 with 0 38 ala and 062 gal [cytosol] + 0.119 Peptidoglycan [cytosol] + 0.004201 Protein for biomass lactis specific v3 [cytosol] + 0.00329 RNA biosynthesis lactis [cytosol] + 39.4 ATP [cytosol] + 0.000138 Cardiolipin lactis specific [cytosol] + 0.0002 CoA [cytosol] + 9.6e-05 Diglucosyl 1 2 diacylglycerol [cytosol] + 39.4 H2O [cytosol] + 1.3e-05 1 lysyl phosphatidyl glycerol LRE specific [default] + 1.3e-05 Monoglucosyl 1 2 diacylglycerol [cytosol] + 0.002 NAD+ [cytosol] + 6.1e-05 Phospatidylglycerol Lactis specific [cytosol] + 1e-05 5,6,7,8-Tetrahydrofolate [cytosol] + 1e-05 Thiamine diphosphate [cytosol] + 0.0002 Undecaprenyl diphosphate [cytosol] => 39.4 ADP [cytosol] + 39.4 H+ [cytosol] + 39.4 Phosphate [cytosol] | several | - | - | -
Biomass equation LLA specific | 0.0064 capsular polysaccharide linkage unit LRE specific [default] + 0.00074 DNA composition lactis specific [cytosol] + 0.00015 Lipoteichoic acid n16 with 0 38 ala and 062 gal [cytosol] + 0.119 Peptidoglycan [cytosol] + 0.004201 Protein for biomass lactis specific v3 [cytosol] + 0.00329 RNA biosynthesis lactis [cytosol] + 0.000138 Cardiolipin lactis specific [cytosol] + 0.0002 CoA [cytosol] + 9.6e-05 Diglucosyl 1 2 diacylglycerol [cytosol] + H2O [cytosol] + 1.3e-05 1 lysyl phosphatidyl glycerol LRE specific [default] + 1.3e-05 Monoglucosyl 1 2 diacylglycerol [cytosol] + 0.002 NAD+ [cytosol] + 6.1e-05 Phospatidylglycerol Lactis specific [cytosol] + 1e-05 5,6,7,8-Tetrahydrofolate [cytosol] + 1e-05 Thiamine diphosphate [cytosol] + 0.0002 Undecaprenyl diphosphate [cytosol] => | several | - | - | - Closed in the default model.
Cardiolipin Synthase lactis specific | 0.02 Phospatidylglycerol Lactis specific <=> 0.01 Cardiolipin lactis specific + Glycerol | cytosol | - | LRLP16767_RS06960 or LRLP16767_RS03285 | -
Lipoteichoic acid synthase LPL specific | 0.01 Diglucosyl 1 2 diacylglycerol + 0.16 Phospatidylglycerol Lactis specific => 0.16 1 2 diacylglycerol lactis specific + 0.01 Lipoteichoic acid n16 Lactis specific | cytosol | - | - | -
1 2 diacylglycerol 3 glucosyltransferase Lactis specific | 0.01 1 2 diacylglycerol lactis specific + 2 UDPglucose => 0.01 Diglucosyl 1 2 diacylglycerol + 2 H+ + 2 UDP | cytosol | - | LLMG_RS12135_missing and LRLP16767_RS07965 | -
Diacylglycerol kinase Lactis specific | 0.01 1 2 diacylglycerol lactis specific + ATP => ADP + H+ + 0.01 Phosphatidic acid Lactis specific | cytosol | - | LRLP16767_RS04800 | -
Phosphatidic acid phosphatase | H2O + 0.01 Phosphatidic acid Lactis specific => 0.01 1 2 diacylglycerol lactis specific + Phosphate | cytosol | - | - | -
UDP glucosyltransferase monoacylglycerol | 0.01 1 2 diacylglycerol lactis specific + UDPglucose => H+ + 0.01 Monoglucosyl 1 2 diacylglycerol + UDP | cytosol | - | LRLP16767_RS11320 | -
UDP glucosyltransferase diacylglycerol | 0.01 Monoglucosyl 1 2 diacylglycerol + UDPglucose => 0.01 Diglucosyl 1 2 diacylglycerol + H+ + UDP | cytosol | - | LRLP16767_RS11320 | -
D Alanine lipoteichoic acid ligase | 0.01 Lipoteichoic acid n16 Lactis specific + 6 D-Alanine + 6 ATP => 0.01 Lipoteichoic acid n16 with 038 ala substitutions + 6 ADP + 6 Phosphate | cytosol | - | (LLMG_RS06170_missing and LRLP16767_RS10425 and LRLP16767_RS10420 and LRLP16767_RS10410) or ((LRLP16767_RS10425 and LRLP16767_RS10420 and lp_2017_missing and LRLP16767_RS10410) or (LRLP16767_RS10425 and LRLP16767_RS10420 and lp_1406_missing and LRLP16767_RS10410)) | -
Galactose lipoteichoic acid ligase | 0.01 Lipoteichoic acid n16 with 038 ala substitutions + 9.8 UDPgalactose => 0.01 Lipoteichoic acid n16 with 0 38 ala and 062 gal + 9.8 H+ + 9.8 UDP | cytosol | - | - | -
Glycerol 3 phosphate acyltransferase Lactis specific | 0.03 Cis Hexadec 2 enoyl acyl carrier protein + 0.005 Cis Tetradec 2 enoyl acyl carrier protein + 0.13 Cyclopropanoyl octadecanoyl acyl carrier protein + Glycerol 3-phosphate + 0.295 Hexadecanoyl acyl carrier protein + 0.01 Octadecanoyl acyl carrier protein + 0.44 Cis Octadec 2 enoyl acyl carrier protein + 0.09 Tetradecanoyl acyl carrier protein => Acyl carrier protein + 0.01 1 Acyl sn glycerol 3 phosphate lactis specific | cytosol | - | - | -
CPS synthase complex LPL specific | dTDP 6 deoxy L mannose [default] + 5 H2O [cytosol] + 2 UDPglucose [cytosol] + 2 UDPgalactose [cytosol] <=> capsular polysaccharide linkage unit LRE specific [default] + DTDP [cytosol] + 6 H+ [cytosol] + 3 UDP [cytosol] + UMP [cytosol] | several | - | (LRLP16767_RS11125 and lp_1178_missing and lp_1179_missing and LRLP16767_RS08185 and lp_1181_missing and lp_1182_missing and lp_1183_missing and lp_1184_missing and lp_1185_missing) or (LRLP16767_RS11095 and LRLP16767_RS11100 and LRLP16767_RS01000 and lp_1201_missing and lp_1202_missing and lp_1203_missing and lp_1204_missing and lp_1205_missing and lp_1206_missing) or (lp_1215_missing and lp_1216_missing and lp_1220_missing and lp_1221_missing and lp_1222_missing and lp_1224_missing and lp_1225_missing and LRLP16767_RS08115 and lp_1227_missing) or (lp_2099_missing and LRLP16767_RS11110 and lp_2101_missing and lp_2102_missing and lp_2103_missing and lp_2104_missing and lp_2106_missing and lp_2107_missing and lp_2108_missing) | -
CPS synthase complex LPL specific | 2 dTDP 6 deoxy L mannose [default] + 4 H2O [cytosol] + UDPglucose [cytosol] + UDPgalactose [cytosol] <=> capsular polysaccharide linkage unit LRE specific [default] + 2 DTDP [cytosol] + 5 H+ [cytosol] + UDP [cytosol] + UMP [cytosol] | several | - | (LRLP16767_RS11125 and lp_1178_missing and lp_1179_missing and LRLP16767_RS08185 and lp_1181_missing and lp_1182_missing and lp_1183_missing and lp_1184_missing and lp_1185_missing) or (LRLP16767_RS11095 and LRLP16767_RS11100 and LRLP16767_RS01000 and lp_1201_missing and lp_1202_missing and lp_1203_missing and lp_1204_missing and lp_1205_missing and lp_1206_missing) or (lp_1215_missing and lp_1216_missing and lp_1220_missing and lp_1221_missing and lp_1222_missing and lp_1224_missing and lp_1225_missing and LRLP16767_RS08115 and lp_1227_missing) or (lp_2099_missing and LRLP16767_RS11110 and lp_2101_missing and lp_2102_missing and lp_2103_missing and lp_2104_missing and lp_2106_missing and lp_2107_missing and lp_2108_missing) | -
cystathionine gamma/beta-lyase | H2O + L-Homocysteine => 2-Oxobutanoate + Hydrogen sulfide + Ammonium | cytosol | - | LRLP16767_RS08485 | -
DCMP deaminase | DCMP + H2O => DUMP + Ammonia | cytosol | - | LRLP16767_RS06575 | -
1 4 dihydroxy 2 naphthoate octaprenyltransferase | 1,4-Dihydroxy-2-naphthoate + NAD+ + All-trans-Octaprenyl diphosphate => 2-Demethylmenaquinone 8 + CO2 + NADH + Diphosphate | cytosol | - | LRLP16767_RS05065 | -
DNA synthesis LLA specific | 1.37 ATP + 0.32 DATP + 0.18 DCTP + 0.18 DGTP + 0.32 DTTP + 1.37 H2O => 0.01 DNA composition lactis specific + 1.37 ADP + 1.37 H+ + 1.37 Phosphate + Diphosphate | cytosol | - | - | -
dihydrouracil dehydrogenase (NADP) | 5,6-dihydrouracil + NADP+ <=> H+ + NADPH + Uracil | cytosol | - | LRLP16767_RS09840 or LRLP16767_RS09845 | -
Fumarate reductase NADH | Fumarate + H+ + NADH <=> NAD+ + Succinate | cytosol | - | LRLP16767_RS00050 | -
Aldose 1 epimerase | D-Galactose <=> Alpha D galactose | cytosol | - | lp_1731_missing or LRLP16767_RS09130 or lp_0826_missing | -
Galactokinase | Alpha D galactose + ATP => ADP + Alpha-D-Galactose 1-phosphate + H+ | cytosol | - | LRLP16767_RS10450 | -
glutamyl tRNA Gln L glutamine amido ligase ADP forming | ATP + L-Glutamine + L-Glutamyl-tRNA(Glu) + H2O <=> ADP + L-Glutaminyl-tRNA(Gln) + L-Glutamate + H+ + Phosphate | cytosol | - | LRLP16767_RS00615 and LRLP16767_RS00610 and LRLP16767_RS00620 | -
Protein synthesis LLA for lactis v1 | 0.086 L-Alanyl-tRNA(Ala) + 0.041 L-Arginyl-tRNA(Arg) + 0.059 L-Asparaginyl-tRNA(Asn) + 0.031 L-Aspartyl-tRNA(Asp) + 0.306 ATP + 0.034 L-Cysteinyl-tRNA(Cys) + 0.064 L-Glutaminyl-tRNA(Gln) + 0.036 L-Glutamyl-tRNA(Glu) + 0.092 Glycyl-tRNA(Gly) + 2 GTP + 2.306 H2O + 0.015 L-Histidyl-tRNA(His) + 0.061 L-Isoleucyl-tRNA(Ile) + 0.087 L-Leucyl-tRNA(Leu) + 0.072 L-Lysine-tRNA (Lys) + 0.025 L-Methionyl-tRNA (Met) + 0.038 L-Phenylalanyl-tRNA(Phe) + 0.035 L-Prolyl-tRNA(Pro) + 0.051 L-Seryl-tRNA(Ser) + 0.056 L-Threonyl-tRNA(Thr) + 0.017 L-Tryptophanyl-tRNA(Trp) + 0.027 L-Tyrosyl-tRNA(Tyr) + 0.072 L-Valyl-tRNA(Val) => 0.001 Protein for biomass Lactis specific v1 + 0.306 ADP + 2 GDP + 2.306 H+ + 2.306 Phosphate + 0.086 TRNA(Ala) + 0.041 TRNA(Arg) + 0.059 TRNA Asn C10H17O10PR2 + 0.031 TRNA(Asp) + 0.034 TRNA(Cys) + 0.064 TRNA(Gln) + 0.036 TRNA (Glu) + 0.092 TRNA(Gly) + 0.015 TRNA(His) + 0.061 TRNA(Ile) + 0.087 TRNA(Leu) + 0.072 TRNA(Lys) + 0.025 TRNA(Met) + 0.038 TRNA(Phe) + 0.035 TRNA(Pro) + 0.051 TRNA(Ser) + 0.056 TRNA(Thr) + 0.017 TRNA(Trp) + 0.027 TRNA(Tyr) + 0.072 TRNA(Val) | cytosol | - | - | - Closed in the default model.
Glutamyl tRNAgln synthetase | ATP + L-Glutamate + TRNA(Gln) => AMP + Glutamine tRNA charged with glutamate + H+ + Diphosphate | cytosol | - | LRLP16767_RS09500 | -
Glutaminyl tRNA synthetase | ATP + Glutamine tRNA charged with glutamate + Ammonium => AMP + L-Glutaminyl-tRNA(Gln) + H+ + Diphosphate | cytosol | - | LRLP16767_RS00610 and LRLP16767_RS00615 and LLMG_RS00930_missing | -
Protein synthesis LLA for lactis v3 | 0.087 L-Alanyl-tRNA(Ala) + 0.042 L-Arginyl-tRNA(Arg) + 0.047 L-Asparaginyl-tRNA(Asn) + 0.047 L-Aspartyl-tRNA(Asp) + 0.306 ATP + 0.049 L-Cysteinyl-tRNA(Cys) + 0.055 L-Glutaminyl-tRNA(Gln) + 0.055 L-Glutamyl-tRNA(Glu) + 0.059 Glycyl-tRNA(Gly) + 2 GTP + 2.307 H2O + 0.018 L-Histidyl-tRNA(His) + 0.058 L-Isoleucyl-tRNA(Ile) + 0.088 L-Leucyl-tRNA(Leu) + 0.056 L-Lysine-tRNA (Lys) + 0.02 L-Methionyl-tRNA (Met) + 0.04 L-Phenylalanyl-tRNA(Phe) + 0.043 L-Prolyl-tRNA(Pro) + 0.059 L-Seryl-tRNA(Ser) + 0.066 L-Threonyl-tRNA(Thr) + 0.008 L-Tryptophanyl-tRNA(Trp) + 0.03 L-Tyrosyl-tRNA(Tyr) + 0.073 L-Valyl-tRNA(Val) => 0.001 Protein for biomass lactis specific v3 + 0.306 ADP + 2 GDP + 2.306 H+ + 2.306 Phosphate + 0.087 TRNA(Ala) + 0.042 TRNA(Arg) + 0.047 TRNA Asn C10H17O10PR2 + 0.047 TRNA(Asp) + 0.049 TRNA(Cys) + 0.055 TRNA(Gln) + 0.055 TRNA (Glu) + 0.059 TRNA(Gly) + 0.018 TRNA(His) + 0.058 TRNA(Ile) + 0.088 TRNA(Leu) + 0.056 TRNA(Lys) + 0.02 TRNA(Met) + 0.04 TRNA(Phe) + 0.043 TRNA(Pro) + 0.059 TRNA(Ser) + 0.066 TRNA(Thr) + 0.008 TRNA(Trp) + 0.03 TRNA(Tyr) + 0.073 TRNA(Val) | cytosol | - | - | -
3R 3 Hydroxybutanoyl acyl carrier proteinNADP oxidoreductase | Acetoacetyl acyl carrier protein + H+ + NADPH => 3R 3 Hydroxybutanoyl acyl carrier protein + NADP+ | cytosol | - | LRLP16767_RS08350 or LRLP16767_RS04405 | -
3R 3 Hydroxybutanoyl acyl carrier protein hydro lyase | 3R 3 Hydroxybutanoyl acyl carrier protein => But 2 enoyl acyl carrier protein + H2O | cytosol | - | ((LRLP16767_RS04430 or LLMG_RS08935_missing) or (lp_1677_missing or LRLP16767_RS04430)) or (LRLP16767_RS04735 or LRLP16767_RS04430 or LRLP16767_RS04390) | -
Malolactic enzyme | H+ + L-Malate => CO2 + L-Lactate | cytosol | - | LRLP16767_RS00040 | -
Butyryl acyl carrier proteinmalonyl acyl carrier proteinC acyltransferase decarboxylating | Butyryl acyl carrier protein + H+ + Malonyl acyl carrier protein => 3 Oxohexanoyl acyl carrier protein + Acyl carrier protein + CO2 | cytosol | - | LRLP16767_RS04400 | -
3R 3 Hydroxyhexanoyl acyl carrier proteinNADP oxidoreductase | 3 Oxohexanoyl acyl carrier protein + H+ + NADPH => 3 Hydroxyhexanoyl acp + NADP+ | cytosol | - | LRLP16767_RS08350 or LRLP16767_RS04405 | -
3R 3 Hydroxybutanoyl acyl carrier protein hydro lyase | 3 Hydroxyhexanoyl acp => Trans Hex 2 enoyl acp + H2O | cytosol | - | ((LRLP16767_RS04430 or LLMG_RS08935_missing) or (lp_1677_missing or LRLP16767_RS04430)) or (LRLP16767_RS04735 or LRLP16767_RS04430 or LRLP16767_RS04390) | -
Hexanoyl acyl carrier proteinmalonyl CoA C acyltransferase | Trans Hex 2 enoyl acp + H+ + NADH => Hexanoyl acyl carrier protein + NAD+ | cytosol | - | LRLP16767_RS04370 | -
Hexanoyl acyl carrier proteinmalonyl acyl carrier protein C acyltransferase | H+ + Hexanoyl acyl carrier protein + Malonyl acyl carrier protein => 3 Oxooctanoyl acyl carrier protein + Acyl carrier protein + CO2 | cytosol | - | LRLP16767_RS04400 | -
3R 3 Hydroxyoctanoyl acyl carrier proteinNADP oxidoreductase | 3 Oxooctanoyl acyl carrier protein + H+ + NADPH => 3 Hydroxyoctanoyl acyl carrier protein + NADP+ | cytosol | - | LRLP16767_RS08350 or LRLP16767_RS04405 | -
3R 3 Hydroxybutanoyl acyl carrier protein hydro lyase | 3 Hydroxyoctanoyl acyl carrier protein => Trans Oct 2 enoyl acp + H2O | cytosol | - | ((LRLP16767_RS04430 or LLMG_RS08935_missing) or (lp_1677_missing or LRLP16767_RS04430)) or (LRLP16767_RS04735 or LRLP16767_RS04430 or LRLP16767_RS04390) | -
Octanoyl acyl carrier proteinmalonyl CoA C acyltransferase | Trans Oct 2 enoyl acp + H+ + NADH => NAD+ + Octanoyl acyl carrier protein | cytosol | - | LRLP16767_RS04370 | -
Octanoyl acyl carrier proteinmalonyl acyl carrier protein C acyltransferase decarboxylating | H+ + Malonyl acyl carrier protein + Octanoyl acyl carrier protein => 3 Oxodecanoyl acyl carrier protein + Acyl carrier protein + CO2 | cytosol | - | LRLP16767_RS04400 | -
3R 3 Hydroxydecanoyl acyl carrier proteinNADP oxidoreductase | 3 Oxodecanoyl acyl carrier protein + H+ + NADPH => 3R 3 Hydroxydecanoyl acyl carrier protein + NADP+ | cytosol | - | LRLP16767_RS08350 or LRLP16767_RS04405 | -
3R 3 Hydroxybutanoyl acyl carrier protein hydro lyase | 3R 3 Hydroxydecanoyl acyl carrier protein => Trans Dec 2 enoyl acyl carrier protein + H2O | cytosol | - | ((LRLP16767_RS04430 or LLMG_RS08935_missing) or (lp_1677_missing or LRLP16767_RS04430)) or (LRLP16767_RS04735 or LRLP16767_RS04430 or LRLP16767_RS04390) | -
Decanoyl acyl carrier proteinmalonyl CoA C acyltransferase | Trans Dec 2 enoyl acyl carrier protein + H+ + NADH => Decanoyl acyl carrier protein + NAD+ | cytosol | - | LRLP16767_RS04370 | -
Decanoyl acyl carrier proteinmalonyl acyl carrier protein C acyltransferase | Decanoyl acyl carrier protein + H+ + Malonyl acyl carrier protein => 3 Oxododecanoyl acyl carrier protein + Acyl carrier protein + CO2 | cytosol | - | LRLP16767_RS04400 | -
3R 3 Hydroxydodecanoyl acyl carrier proteinNADP oxidoreductase | 3 Oxododecanoyl acyl carrier protein + H+ + NADPH => 3 Hydroxydodecanoyl acyl carrier protein + NADP+ | cytosol | - | LRLP16767_RS08350 or LRLP16767_RS04405 | -
3R 3 Hydroxybutanoyl acyl carrier protein hydro lyase | 3 Hydroxydodecanoyl acyl carrier protein => Trans Dodec 2 enoyl acyl carrier protein + H2O | cytosol | - | ((LRLP16767_RS04430 or LLMG_RS08935_missing) or (lp_1677_missing or LRLP16767_RS04430)) or (LRLP16767_RS04735 or LRLP16767_RS04430 or LRLP16767_RS04390) | -
Dodecanoyl acyl carrier protein malonyl CoA C acyltransferase | Trans Dodec 2 enoyl acyl carrier protein + H+ + NADH => Dodecanoyl acyl carrier protein + NAD+ | cytosol | - | LRLP16767_RS04370 | -
Dodecanoyl acyl carrier proteinmalonyl acyl carrier protein C acyltransferase | Dodecanoyl acyl carrier protein + H+ + Malonyl acyl carrier protein => 3 Oxotetradecanoyl acyl carrier protein + Acyl carrier protein + CO2 | cytosol | - | LRLP16767_RS04400 | -
3R 3 Hydroxytetradecanoyl acyl carrier proteinNADP oxidoreductase | 3 Oxotetradecanoyl acyl carrier protein + H+ + NADPH => 3R 3 Hydroxytetradecanoyl acyl carrier protein + NADP+ | cytosol | - | LRLP16767_RS08350 or LRLP16767_RS04405 | -
3R 3 Hydroxypalmitoyl acyl carrier protein hydro lyase | 3R 3 Hydroxytetradecanoyl acyl carrier protein => Trans Tetradec 2 enoyl acyl carrier protein + H2O | cytosol | - | ((LRLP16767_RS04430 or LLMG_RS08935_missing) or (lp_1677_missing or LRLP16767_RS04430)) or (LRLP16767_RS04735 or LRLP16767_RS04430 or LRLP16767_RS04390) | -
Fatty acid enoyl isomerase FabM reaction | Trans Tetradec 2 enoyl acyl carrier protein <=> Cis Tetradec 2 enoyl acyl carrier protein | cytosol | - | - | -
Tetradecanoyl acyl carrier proteinmalonyl CoA C acyltransferase | Trans Tetradec 2 enoyl acyl carrier protein + H+ + NADH => NAD+ + Tetradecanoyl acyl carrier protein | cytosol | - | LRLP16767_RS04370 | -
Tetradecanoyl acyl carrier proteinmalonyl acyl carrier protein C acyltransferase | H+ + Malonyl acyl carrier protein + Tetradecanoyl acyl carrier protein => 3 Oxohexadecanoyl acp + Acyl carrier protein + CO2 | cytosol | - | LRLP16767_RS04400 | -
3R 3 Hydroxypalmitoyl acyl carrier proteinNADP oxidoreductase | 3 Oxohexadecanoyl acp + H+ + NADPH => 3R 3 Hydroxypalmitoyl acyl carrier protein + NADP+ | cytosol | - | LRLP16767_RS08350 or LRLP16767_RS04405 | -
3R 3 Hydroxypalmitoyl acyl carrier protein hydro lyase | 3R 3 Hydroxypalmitoyl acyl carrier protein => Trans Hexadec 2 enoyl acyl carrier protein + H2O | cytosol | - | ((LLMG_RS08935_missing or LRLP16767_RS04430) or (lp_1677_missing or LRLP16767_RS04430)) or (LRLP16767_RS04735 or LRLP16767_RS04430 or LRLP16767_RS04390) | -
Fatty acid enoyl isomerase FabM reaction | Trans Hexadec 2 enoyl acyl carrier protein <=> Cis Hexadec 2 enoyl acyl carrier protein | cytosol | - | - | -
Hexadecanoyl acyl carrier proteinmalonyl CoA C acyltransferase | Trans Hexadec 2 enoyl acyl carrier protein + H+ + NADH => Hexadecanoyl acyl carrier protein + NAD+ | cytosol | - | LRLP16767_RS04370 | -
Hexadecanoyl acyl carrier proteinmalonyl acyl carrier protein C acyltransferase | H+ + Hexadecanoyl acyl carrier protein + Malonyl acyl carrier protein => 3 Oxooctadecanoyl acp + Acyl carrier protein + CO2 | cytosol | - | LRLP16767_RS04400 | -
3R 3 Hydroxyoctadecanoyl acyl carrier proteinNADP oxidoreductase | 3 Oxooctadecanoyl acp + H+ + NADPH => 3R 3 Hydroxyoctadecanoyl acyl carrier protein + NADP+ | cytosol | - | LRLP16767_RS08350 or LRLP16767_RS04405 | -
3R 3 Hydroxyoctadecanoyl acyl carrier protein hydro lyase | 3R 3 Hydroxyoctadecanoyl acyl carrier protein => Trans Octadec 2 enoyl acyl carrier protein + H2O | cytosol | - | ((LLMG_RS08935_missing or LRLP16767_RS04430) or (lp_1677_missing or LRLP16767_RS04430)) or (LRLP16767_RS04735 or LRLP16767_RS04430 or LRLP16767_RS04390) | -
Octadecanoyl acyl carrier proteinmalonyl CoA C acyltransferase | Trans Octadec 2 enoyl acyl carrier protein + H+ + NADH => NAD+ + Octadecanoyl acyl carrier protein | cytosol | - | LRLP16767_RS04370 | -
D-mannitol dehydrogenase | D-Mannitol + NAD+ <=> D-Fructose + H+ + NADH | cytosol | - | LRLP16767_RS01975 | -
NADH peroxidase | Hydrogen peroxide + H+ + NADH => 2 H2O + NAD+ | cytosol | 1.11.1.1 | LRLP16767_RS03375 or (b0606_missing and LRLP16767_RS01780) | - Closed in the default model.
Quinone oxidoreductase | H+ + NADPH + Ubiquinone-8 => NADP+ + Ubiquinol-8 | cytosol | - | LRLP16767_RS02175 | -
NADH oxidase | H+ + NADH + O2 => Hydrogen peroxide + NAD+ | cytosol | 1.6.3.1, 1.6.3.3 | (LLMG_RS08890_missing or LRLP16767_RS03375) or (lp_0760_missing or lp_0766_missing or lp_1925_missing or lp_1941_missing or LRLP16767_RS03375 or lp_1350_missing) | -
NADH oxidase H2O forming | 2 H+ + 2 NADH + O2 => 2 H2O + 2 NAD+ | cytosol | - | (LRLP16767_RS03375 or LLMG_RS08890_missing) or (lp_0760_missing or lp_0766_missing or lp_1925_missing or lp_1941_missing or LRLP16767_RS03375 or lp_1350_missing) | - Closed in the default model.
Phosphate propanoyltransferase | 3-Hydroxypropionyl-CoA + Phosphate => 3-Hydroxypropionyl phosphate + CoA | cytosol | - | LRLP16767_RS09075 | -
Propionate kinase | 3-Hydroxypropionyl phosphate + ADP => 3-Hydroxypropanoate + ATP | cytosol | - | LRLP16767_RS09040 | -
propanal dehydrogenase (CoA-propanoylating) | CoA + NAD+ + Propanal <=> H+ + NADH + Propanoyl-CoA | cytosol | - | LRLP16767_RS09050 | -
propionate kinase | ADP + Propanoyl phosphate <=> ATP + Propionate (n-C3:0) | cytosol | - | LRLP16767_RS09040 | -
Peptidoglycan glycosyltransferase | Undecaprenyl-diphospho-N-acetylmuramoyl-(N-acetylglucosamine)-L-alanyl-D-glutamyl-L-lysyl-D-alanyl-D-alanine => Peptidoglycan + Undecaprenyl diphosphate | cytosol | - | (LRLP16767_RS07610 and LRLP16767_RS00930 and LRLP16767_RS11305) or (LRLP16767_RS07610 and LRLP16767_RS00930 and LRLP16767_RS03920) | -
Prenyl transferase | Farnesyl diphosphate + 4 Isopentenyl diphosphate => All-trans-Heptaprenyl diphosphate + 4 Diphosphate | cytosol | - | LRLP16767_RS05060 | -
Pyrimidine nucleoside phosphorylase pyrimidine nucleoside | Phosphate + Pyrimidine nucleoside <=> Pyrimidine + Alpha-D-Ribose 1-phosphate | cytosol | - | LRLP16767_RS03775 | -
quinate dehydrogenase (pyrroloquinoline-quinone) | PQQ (Pyrroloquinoline-quinone) oxidized form + Quinate => 3-Dehydroquinate + H+ + PQQ (pyrroloquinoline-quinone) reduced form | cytosol | - | LRLP16767_RS08360 | -
RNA synthesis lactis specific | 0.66 ATP + 0.2 CTP + 0.32 GTP + 0.4 H2O + 0.22 UTP => 0.01 RNA biosynthesis lactis + 0.4 ADP + 0.4 H+ + 0.4 Phosphate + Diphosphate | cytosol | - | - | -
sirohydrochlorin cobaltochelatase | Co2+ + Dihydrosirohydrochlorin => cobalt-precorrin2 + 3 H+ | cytosol | - | LRLP16767_RS08935 | -
Precorrin-2 C20-methyltransferase | S-Adenosyl-L-methionine + cobalt-precorrin2 => S-Adenosyl-L-homocysteine + Cobalt-precorrin 3 + H+ | cytosol | - | LRLP16767_RS08930 | -
Precorrin-3B C17-methyltransferase (EC 2.1.1.131) | S-Adenosyl-L-methionine + Cobalt-precorrin 3 => S-Adenosyl-L-homocysteine + Cobalt-precorrin 4 | cytosol | - | LRLP16767_RS08950 | -
Precorrin-4 C11-methyltransferase (EC 2.1.1.133) | S-Adenosyl-L-methionine + Cobalt-precorrin 4 => S-Adenosyl-L-homocysteine + Cobalt-precorrin 5 + H+ | cytosol | - | LRLP16767_RS08960 | -
Precorrin-6A synthase (deacetylating) | S-Adenosyl-L-methionine + Cobalt-precorrin 5 + H2O => Acetaldehyde + S-Adenosyl-L-homocysteine + Cobalt-precorrin 6 + H+ | cytosol | - | LRLP16767_RS08955 or LRLP16767_RS08975 | -
Precorrin-6X reductase (EC 1.3.1.54) | Cobalt-precorrin 6 + H+ + NADPH => Cobalt-dihydro-precorrin 6 + NADP+ | cytosol | - | LRLP16767_RS08945 | -
Precorrin-6Y C5,15-methyltransferase [decarboxylating] E.C. 2.1.1.132 | 2 S-Adenosyl-L-methionine + Cobalt-dihydro-precorrin 6 => 2 S-Adenosyl-L-homocysteine + CO2 + Cobalt-precorrin 8 + H+ | cytosol | - | LRLP16767_RS08970 or LRLP16767_RS08965 | -
Precorrin-8X methylmutase (EC 5.4.1.2) | Cobalt-precorrin 8 => Cobyrinate | cytosol | - | LRLP16767_RS08980 | -
Cobyrinic acid a,c-diamide synthase (EC 6.3.1.-) | 2 ATP + Cobyrinate + 2 L-Glutamine + 2 H2O => 2 ADP + Cob(II)yrinate a,c diamide + 2 L-Glutamate + 2 H+ + 2 Phosphate | cytosol | - | LRLP16767_RS08990 | -
thiazole phosphate synthesis | MPT synthase sulfurylated small subunit MoaD SH [default] + 1-deoxy-D-xylulose 5-phosphate [cytosol] + Glycine [cytosol] + NADP+ [cytosol] => 4-Methyl-5-(2-phosphoethyl)-thiazole [cytosol] + MPT synthase small subunit MoaD [default] + CO2 [cytosol] + 2 H2O [cytosol] + 2 H+ [cytosol] + NADPH [cytosol] | several | - | LRLP16767_RS00130 | -
Thymidine kinase GTPThymidine | GTP + Thymidine => DTMP + GDP + H+ | cytosol | - | LRLP16767_RS07325 | -
Aromatic amino acid aminotransferase tyrosine | 4-Methyl-2-oxopentanoate + L-Tyrosine <=> 3-(4-Hydroxyphenyl)pyruvate + L-Leucine | cytosol | - | LRLP16767_RS03440 | -
Aromatic amino acid aminotransferase tyrosine | (S)-3-Methyl-2-oxopentanoate + L-Tyrosine <=> 3-(4-Hydroxyphenyl)pyruvate + L-Isoleucine | cytosol | - | LRLP16767_RS03440 or LRLP16767_RS03255 | -
Aromatic amino acid aminotransferase tyrosine | Phenylpyruvate + L-Tyrosine <=> 3-(4-Hydroxyphenyl)pyruvate + L-Phenylalanine | cytosol | - | LRLP16767_RS03440 | -
Aromatic amino acid aminotransferase tyrosine | Indolepyruvate + L-Tyrosine <=> 3-(4-Hydroxyphenyl)pyruvate + L-Tryptophan | cytosol | - | LRLP16767_RS03440 or LRLP16767_RS03255 | -
Aromatic amino acid aminotransferase phenylalanine | Indolepyruvate + L-Phenylalanine <=> Phenylpyruvate + L-Tryptophan | cytosol | - | LRLP16767_RS03440 | -
Aromatic amino acid aminotransferase phenylalanine | 4-Methyl-2-oxopentanoate + L-Phenylalanine <=> L-Leucine + Phenylpyruvate | cytosol | - | LRLP16767_RS03440 | -
Aromatic amino acid aminotransferase tryptophan | 4-Methyl-2-oxopentanoate + L-Tryptophan <=> Indolepyruvate + L-Leucine | cytosol | - | LRLP16767_RS03440 | -
Aromatic amino acid aminotransferase tryptophan | (S)-3-Methyl-2-oxopentanoate + L-Tryptophan <=> L-Isoleucine + Indolepyruvate | cytosol | - | LRLP16767_RS03440 or LRLP16767_RS01555 | -
Aromatic amino acid aminotransferase phenylalanine | (S)-3-Methyl-2-oxopentanoate + L-Phenylalanine <=> L-Isoleucine + Phenylpyruvate | cytosol | - | LRLP16767_RS03440 or LRLP16767_RS11455 | -

Genes: LRLP16767_RS00335, LLMG_RS08960_missing, LRLP16767_RS02310, LRLP16767_RS02995, lp_1672_missing, LRLP16767_RS04415, LRLP16767_RS06515, LRLP16767_RS08985, LRLP16767_RS08865, LRLP16767_RS08870, LRLP16767_RS11440, LRLP16767_RS05205, LRLP16767_RS09045, LRLP16767_RS09465, LRLP16767_RS08990, LRLP16767_RS03695, lp_1696_missing, LRLP16767_RS06960, LRLP16767_RS03285, LRLP16767_RS08930, LRLP16767_RS08950, LRLP16767_RS08960, LRLP16767_RS08970, LRLP16767_RS08965, LRLP16767_RS08945, LRLP16767_RS08980, LRLP16767_RS08955, LRLP16767_RS08975, LRLP16767_RS11125, lp_1178_missing, lp_1179_missing, LRLP16767_RS08185, lp_1181_missing, lp_1182_missing, lp_1183_missing, lp_1184_missing, lp_1185_missing, LRLP16767_RS11095, LRLP16767_RS11100, LRLP16767_RS01000, lp_1201_missing, lp_1202_missing, lp_1203_missing, lp_1204_missing, lp_1205_missing, lp_1206_missing, lp_1215_missing, lp_1216_missing, lp_1220_missing, lp_1221_missing, lp_1222_missing, lp_1224_missing, lp_1225_missing, LRLP16767_RS08115, lp_1227_missing, lp_2099_missing, LRLP16767_RS11110, lp_2101_missing, lp_2102_missing, lp_2103_missing, lp_2104_missing, lp_2106_missing, lp_2107_missing, lp_2108_missing, LRLP16767_RS08485, LLMG_RS12135_missing, LRLP16767_RS07965, LRLP16767_RS04800, LLMG_RS06170_missing, LRLP16767_RS10425, LRLP16767_RS10420, LRLP16767_RS10410, lp_2017_missing, lp_1406_missing, LRLP16767_RS05925, LRLP16767_RS06575, LRLP16767_RS04370, LRLP16767_RS05065, LRLP16767_RS09840, LRLP16767_RS09845, LRLP16767_RS00050, LRLP16767_RS10450, lp_1731_missing, LRLP16767_RS09130, lp_0826_missing, LRLP16767_RS00615, LRLP16767_RS00610, LRLP16767_RS00620, LLMG_RS00930_missing, LRLP16767_RS09500, LRLP16767_RS04430, LLMG_RS08935_missing, lp_1677_missing, LRLP16767_RS04735, LRLP16767_RS04390, LRLP16767_RS08350, LRLP16767_RS04405, LRLP16767_RS00040, LRLP16767_RS04400, LRLP16767_RS01975, LRLP16767_RS03375, b0606_missing, LRLP16767_RS01780, LRLP16767_RS02175, LLMG_RS08890_missing, lp_0760_missing, lp_0766_missing, lp_1925_missing, lp_1941_missing, lp_1350_missing, LRLP16767_RS09075, LRLP16767_RS09050, LRLP16767_RS09040, LRLP16767_RS07610, LRLP16767_RS00930, LRLP16767_RS11305, LRLP16767_RS03920, LRLP16767_RS06075, LRLP16767_RS09270, LRLP16767_RS05060, LRLP16767_RS03775, LRLP16767_RS08360, LRLP16767_RS08935, LRLP16767_RS00130, LRLP16767_RS07325, LRLP16767_RS11320, LRLP16767_RS03440, LRLP16767_RS11455, LRLP16767_RS01555, LRLP16767_RS03255